Anaplerotic Reactions in an organism or community that the file does not name
Subsystem of NL_bin_10_pep (JianfengLiu1/Biohydrogen_GEMs_iMeta), a genome-scale metabolic model of an organism or community that the file does not name. It holds 3 reactions and 3 genes.
The model file names no subsystems; reactions are grouped by the subsystem or pathway that their identifiers have in BiGG, VMH, KEGG or MetaCyc, so a group may be only a fragment of its pathway.

- L-Malate + Nicotinamide adenine dinucleotide phosphate => CO2 + Nicotinamide adenine dinucleotide phosphate - reduced + Pyruvate in the cytosol. Malic enzyme (NADP) (EC 1.1.1.40), encoded by NL_bin_10_GM000041.
- H2O + Diphosphate => H+ + 2 Phosphate in the cytosol. Inorganic diphosphatase (EC 3.6.1.1), encoded by NL_bin_10_GM000606 or NL_bin_10_GM001211.
- H2O + Inorganic triphosphate => H+ + Phosphate + Diphosphate in the cytosol. Inorganic triphosphatase (EC 3.6.1.25), encoded by NL_bin_10_GM000606.